flavin biosynthesis I (bacteria and plants) in an organism or community that the file does not name
Subsystem of Generated by homology with MetaCyc database (JunGeng/Microbiota-D3), a genome-scale metabolic model of an organism or community that the file does not name. It holds 9 reactions and 6 genes.

1. GTP cyclohydrolase II (GTP-CYCLOHYDRO-II-RXN), EC 3.5.4.25
   GTP + 3 H2O -> 2,5-diamino-6-(5-phospho-D-ribosylamino)pyrimidin-4(3H)-one + formate + diphosphate + 2 H+  (system)
   Genes: YP_007823410.1

2. diaminohydroxyphosphoribosylaminopyrimidine deaminase (RIBOFLAVINSYNDEAM-RXN), EC 3.5.4.26
   2,5-diamino-6-(5-phospho-D-ribosylamino)pyrimidin-4(3H)-one + H+ + H2O -> ammonium + 5-amino-6-(5-phospho-D-ribosylamino)uracil  (system)
   Genes: YP_007823408.1

3. 5-amino-6-(5-phosphoribosylamino)uracil reductase (RIBOFLAVINSYNREDUC-RXN), EC 1.1.1.193
   5-amino-6-(5-phospho-D-ribosylamino)uracil + NADPH + H+ -> 5-amino-6-(5-phospho-D-ribitylamino)uracil + NADP+  (system)
   Genes: YP_007823408.1

4. 5-amino-6-(5-phospho-D-ribitylamino)uracil phosphatase (RIBOPHOSPHAT-RXN), EC 3.1.3.104
   5-amino-6-(5-phospho-D-ribitylamino)uracil + H2O -> 5-amino-6-(D-ribitylamino)uracil + phosphate  (system)
   Genes: YP_007824252.1

5. 6,7-dimethyl-8-ribityllumazine synthase (LUMAZINESYN-RXN), EC 2.5.1.78
   5-amino-6-(D-ribitylamino)uracil + 1-deoxy-L-glycero-tetrulose 4-phosphate -> 6,7-dimethyl-8-(1-D-ribityl)lumazine + H+ + phosphate + 2 H2O  (system)
   Genes: YP_007823411.1

6. riboflavine synthetase;riboflavin synthase;riboflaving synthase (RIBOFLAVIN-SYN-RXN), EC 2.5.1.9
   2 6,7-dimethyl-8-(1-D-ribityl)lumazine + H+ -> 5-amino-6-(D-ribitylamino)uracil + riboflavin  (system)
   Genes: YP_007823409.1

7. riboflavin kinase (RIBOFLAVINKIN-RXN), EC 2.7.1.26
   ATP + riboflavin -> ADP + FMN + H+  (system)
   Genes: YP_007823840.1

8. FAD synthetase;FMN adenylyltransferase (FADSYN-RXN), EC 2.7.7.2
   ATP + FMN + H+ -> FAD + diphosphate  (system)
   Genes: YP_007823840.1

9. 3,4-dihydroxy-2-butanone-4-phosphate synthase;3,4-dihydroxy-2-butanone 4-phosphate synthase;3,4 dihydroxy-2-butanone-4-phosphate synthase (DIOHBUTANONEPSYN-RXN), EC 4.1.99.12
   D-ribulose 5-phosphate -> 1-deoxy-L-glycero-tetrulose 4-phosphate + formate + H+  (system)
   Genes: YP_007823410.1